Carbon metabolism - Geobacillus sp. 12AMOR1
KEGG pathway gea01200
Organism: Geobacillus sp. 12AMOR1 (Prokaryotes > Bacteria > Bacilli > Geobacillus)
Derived from the reference map by orthology, which does not show that the pathway is active here.
Class: Pathway map

Carbon metabolism is the most basic aspect of life. This map presents an overall view of central carbon metabolism, where the number of carbons is shown for each compound denoted by a circle, excluding a cofactor (CoA, CoM, THF, or THMPT) that is replaced by an asterisk. The map contains carbon utilization pathways of glycolysis (map00010), pentose phosphate pathway (map00030), and citrate cycle (map00020), and six known carbon fixation pathways (map00710 and map00720) as well as some pathways of methane metabolism (map00680). The six carbon fixation pathways are: (1) reductive pentose phosphate cycle (Calvin cycle) in plants and cyanobacteria that perform oxygenic photosynthesis, (2) reductive citrate cycle in photosynthetic green sulfur bacteria and some chemolithoautotrophs, (3) 3-hydroxypropionate bi-cycle in photosynthetic green nonsulfur bacteria, two variants of 4-hydroxybutyrate pathways in Crenarchaeota called (4) hydroxypropionate-hydroxybutyrate cycle and (5) dicarboxylate-hydroxybutyrate cycle, and (6) reductive acetyl-CoA pathway in methanogenic bacteria.

[Glycolysis (Embden-Meyerhof pathway), glucose => pyruvate (module M00001, complete in this genome)]
1. alpha-D-Glucose => alpha-D-Glucose 6-phosphate. ATP + alpha-D-Glucose <=> ADP + alpha-D-Glucose 6-phosphate (R01786, EC 2.7.1.2). Catalysed by glucokinase: glcK (GARCT_02423).
2. alpha-D-Glucose 6-phosphate <=> D-Fructose 6-phosphate (R13199, EC 5.3.1.9). Catalysed by glucose-6-phosphate isomerase: pgiB_1 (GARCT_00690), pgi (GARCT_02956).
3. D-Fructose 6-phosphate => D-Fructose 1,6-bisphosphate. ATP + D-Fructose 6-phosphate <=> ADP + D-Fructose 1,6-bisphosphate (R00756, EC 2.7.1.11). Catalysed by 6-phosphofructokinase 1: pfkA (GARCT_02795).
4. D-Fructose 1,6-bisphosphate <=> Glycerone phosphate + D-Glyceraldehyde 3-phosphate (R01068, EC 4.1.2.13). Catalysed by fructose-bisphosphate aldolase, class II: fbaA (GARCT_03370).
5. Glycerone phosphate <=> D-Glyceraldehyde 3-phosphate. D-Glyceraldehyde 3-phosphate <=> Glycerone phosphate (R01015, EC 5.3.1.1). Catalysed by triosephosphate isomerase (TIM): tpiA (GARCT_03084).
6. D-Glyceraldehyde 3-phosphate <=> 3-Phospho-D-glyceroyl phosphate. D-Glyceraldehyde 3-phosphate + Orthophosphate + NAD+ <=> 3-Phospho-D-glyceroyl phosphate + NADH + H+ (R01061, EC 1.2.1.12, 1.2.1.59). Catalysed by glyceraldehyde 3-phosphate dehydrogenase (phosphorylating): gap (GARCT_03086); glyceraldehyde-3-phosphate dehydrogenase (NAD(P)+) (phosphorylating): gapB (GARCT_02782). Alternatively: D-Glyceraldehyde 3-phosphate + Orthophosphate + NADP+ <=> 3-Phospho-D-glyceroyl phosphate + NADPH + H+ (R01063, EC 1.2.1.59). Catalysed by glyceraldehyde-3-phosphate dehydrogenase (NAD(P)+) (phosphorylating): gapB.
7. 3-Phospho-D-glyceroyl phosphate <=> 3-Phospho-D-glycerate. ATP + 3-Phospho-D-glycerate <=> ADP + 3-Phospho-D-glyceroyl phosphate (R01512, EC 2.7.2.3). Catalysed by phosphoglycerate kinase: pgk (GARCT_03085).
8. 3-Phospho-D-glycerate <=> 2-Phospho-D-glycerate. 2-Phospho-D-glycerate <=> 3-Phospho-D-glycerate (R01518, EC 5.4.2.12). Catalysed by 2,3-bisphosphoglycerate-independent phosphoglycerate mutase: gpmI (GARCT_03083).
9. 2-Phospho-D-glycerate <=> Phosphoenolpyruvate. 2-Phospho-D-glycerate <=> Phosphoenolpyruvate + H2O (R00658, EC 4.2.1.11). Catalysed by enolase 1/2/3: eno (GARCT_03082).
10. Phosphoenolpyruvate => Pyruvate. ATP + Pyruvate <=> ADP + Phosphoenolpyruvate (R00200, EC 2.7.1.40). Catalysed by pyruvate kinase: pyk (GARCT_02794).

[Citrate cycle (TCA cycle, Krebs cycle) (module M00009, complete in this genome)]
1. Acetyl-CoA + Oxaloacetate <=> Citrate. Citrate + CoA <=> Acetyl-CoA + H2O + Oxaloacetate (R00351, EC 2.3.3.1, 2.3.3.5). Catalysed by citrate synthase: citZ (GARCT_02791).
2. Citrate => Isocitrate. Citrate <=> cis-Aconitate + H2O (R01325, EC 4.2.1.3). Catalysed by aconitate hydratase: citB (GARCT_01355). Then: Isocitrate <=> cis-Aconitate + H2O (R01900, EC 4.2.1.3). Catalysed by aconitate hydratase: citB. Alternatively: Citrate <=> Isocitrate (R01324, EC 4.2.1.3). Catalysed by aconitate hydratase: citB.
3. Isocitrate => 2-Oxoglutarate. Isocitrate + NADP+ <=> Oxalosuccinate + NADPH + H+ (R01899, EC 1.1.1.42). Catalysed by isocitrate dehydrogenase: icd (GARCT_02790). Then: Oxalosuccinate <=> 2-Oxoglutarate + CO2 (R00268, EC 1.1.1.42). Catalysed by isocitrate dehydrogenase: icd. Alternatively: Isocitrate + NADP+ <=> 2-Oxoglutarate + CO2 + NADPH + H+ (R00267, EC 1.1.1.42). Catalysed by isocitrate dehydrogenase: icd.
4. 2-Oxoglutarate + Enzyme N6-(lipoyl)lysine => [Dihydrolipoyllysine-residue succinyltransferase] S-succinyldihydrolipoyllysine. 2-Oxoglutarate + Thiamin diphosphate <=> 3-Carboxy-1-hydroxypropyl-ThPP + CO2 (R00621, EC 1.2.4.2). Catalysed by 2-oxoglutarate dehydrogenase E1 component: odhA (GARCT_01044). Then: 3-Carboxy-1-hydroxypropyl-ThPP + Enzyme N6-(lipoyl)lysine <=> [Dihydrolipoyllysine-residue succinyltransferase] S-succinyldihydrolipoyllysine + Thiamin diphosphate (R03316, EC 1.2.4.2). Catalysed by 2-oxoglutarate dehydrogenase E1 component: odhA. Alternatively: 2-Oxoglutarate + Enzyme N6-(lipoyl)lysine <=> [Dihydrolipoyllysine-residue succinyltransferase] S-succinyldihydrolipoyllysine + CO2 (R01700, EC 1.2.4.2). Catalysed by 2-oxoglutarate dehydrogenase E1 component: odhA.
5. [Dihydrolipoyllysine-residue succinyltransferase] S-succinyldihydrolipoyllysine => Succinyl-CoA + Enzyme N6-(dihydrolipoyl)lysine. Succinyl-CoA + Enzyme N6-(dihydrolipoyl)lysine <=> CoA + [Dihydrolipoyllysine-residue succinyltransferase] S-succinyldihydrolipoyllysine (R02570, EC 2.3.1.61). Catalysed by 2-oxoglutarate dehydrogenase E2 component (dihydrolipoamide succinyltransferase): odhB (GARCT_01045).
6. Enzyme N6-(dihydrolipoyl)lysine => Enzyme N6-(lipoyl)lysine. Enzyme N6-(dihydrolipoyl)lysine + NAD+ <=> Enzyme N6-(lipoyl)lysine + NADH + H+ (R07618, EC 1.8.1.4). Catalysed by dihydrolipoyl dehydrogenase: pdhD (GARCT_01080), lpd (GARCT_02358).
Alternative to steps 4-5: 2-Oxoglutarate <=> Succinyl-CoA. 2 Reduced ferredoxin + Succinyl-CoA + CO2 + 2 H+ <=> 2 Oxidized ferredoxin + 2-Oxoglutarate + CoA (R01197, EC 1.2.7.11, 1.2.7.3). Catalysed by 2-oxoglutarate/2-oxoacid ferredoxin oxidoreductase subunit alpha: korA (GARCT_01309); 2-oxoglutarate/2-oxoacid ferredoxin oxidoreductase subunit beta: korB (GARCT_01310).
7. Succinyl-CoA <=> Succinate. ATP + Succinate + CoA <=> ADP + Orthophosphate + Succinyl-CoA (R00405, EC 6.2.1.5). Catalysed by succinyl-CoA synthetase alpha subunit: sucD (GARCT_01217); succinyl-CoA synthetase beta subunit: sucC (GARCT_01216).
8. Succinate <=> Fumarate. Quinone + Succinate <=> Hydroquinone + Fumarate (R02164, EC 1.3.5.1). Catalysed by succinate dehydrogenase flavoprotein subunit: frdA (GARCT_02714); succinate dehydrogenase iron-sulfur subunit: frdB (GARCT_02713); succinate dehydrogenase cytochrome b subunit: sdhC (GARCT_02715).
9. Fumarate <=> (S)-Malate. (S)-Malate <=> Fumarate + H2O (R01082, EC 4.2.1.2). Catalysed by fumarate hydratase, class I: ttdB (GARCT_00465); fumarate hydratase, class II: fumC (GARCT_00305).
10. (S)-Malate => Oxaloacetate. (S)-Malate + NAD+ <=> Oxaloacetate + NADH + H+ (R00342, EC 1.1.1.37). Catalysed by malate dehydrogenase: mdh (GARCT_02789). Alternatively: (S)-Malate + Quinone <=> Oxaloacetate + Hydroquinone (R00361, EC 1.1.5.4). Catalysed by malate dehydrogenase (quinone): mqo1 (GARCT_01400).

[Pentose phosphate pathway, non-oxidative phase, fructose-6P => ribose-5P (module M00007, complete in this genome)]
1. D-Fructose 6-phosphate + D-Glyceraldehyde 3-phosphate <=> D-Erythrose 4-phosphate + D-Xylulose 5-phosphate (R01067, EC 2.2.1.1). Catalysed by transketolase: tkt (GARCT_01340).
2. D-Erythrose 4-phosphate + D-Fructose 6-phosphate <=> Sedoheptulose 7-phosphate + D-Glyceraldehyde 3-phosphate. Sedoheptulose 7-phosphate + D-Glyceraldehyde 3-phosphate <=> D-Erythrose 4-phosphate + D-Fructose 6-phosphate (R08575, EC 2.2.1.2). Catalysed by transaldolase: tal (GARCT_03369).
3. Sedoheptulose 7-phosphate + D-Glyceraldehyde 3-phosphate <=> D-Ribose 5-phosphate + D-Xylulose 5-phosphate (R01641, EC 2.2.1.1). Catalysed by transketolase: tkt.
4. D-Xylulose 5-phosphate <=> D-Ribulose 5-phosphate. D-Ribulose 5-phosphate <=> D-Xylulose 5-phosphate (R01529, EC 5.1.3.1). Catalysed by ribulose-phosphate 3-epimerase: rpe (GARCT_01187).
5. D-Ribulose 5-phosphate <=> D-Ribose 5-phosphate. D-Ribose 5-phosphate <=> D-Ribulose 5-phosphate (R01056, EC 5.3.1.6). Catalysed by ribose 5-phosphate isomerase B: ywlF (GARCT_03354).

[Formaldehyde assimilation, ribulose monophosphate pathway (module M00345, complete in this genome)]
1. D-Ribulose 5-phosphate + Formaldehyde <=> D-arabino-Hex-3-ulose 6-phosphate (R05338, EC 4.1.2.43). Catalysed by 3-hexulose-6-phosphate synthase: hxlA_1 (GARCT_00704), hxlA_2 (GARCT_02004).
2. D-arabino-Hex-3-ulose 6-phosphate <=> D-Fructose 6-phosphate (R05339, EC 5.3.1.27). Catalysed by 6-phospho-3-hexuloisomerase: hxlB_1 (GARCT_00703), hxlB_2 (GARCT_02003).
3. D-Fructose 6-phosphate => D-Fructose 1,6-bisphosphate. Reaction R00756 (pfkA), as in step 3 of module M00001.
4. D-Fructose 1,6-bisphosphate <=> D-Glyceraldehyde 3-phosphate. Reaction R01068 (fbaA), as in step 4 of module M00001.

[Glyoxylate cycle (module M00012, complete in this genome)]
1. Acetyl-CoA + Oxaloacetate <=> Citrate. Reaction R00351 (citZ), as in step 1 of module M00009.
2. Citrate => cis-Aconitate. Reaction R01325 (citB), as in step 2 of module M00009.
3. cis-Aconitate => Isocitrate. Reaction R01900 (citB), as in step 2 of module M00009.
4. Isocitrate => Glyoxylate. Isocitrate <=> Succinate + Glyoxylate (R00479, EC 4.1.3.1). Catalysed by isocitrate/methylisocitrate lyase: aceA (GARCT_00652).
5. Acetyl-CoA + Glyoxylate <=> (S)-Malate. (S)-Malate + CoA <=> Acetyl-CoA + H2O + Glyoxylate (R00472, EC 2.3.3.9). Catalysed by malate synthase: glcB (GARCT_01542).
6. (S)-Malate <=> Oxaloacetate. Reaction R00342 (mdh), as in step 10 of module M00009.

[Glycine cleavage system (module M00621, complete in this genome)]
1. Glycine + Lipoylprotein <=> [Protein]-S8-aminomethyldihydrolipoyllysine + CO2 (R03425, EC 1.4.4.2). Catalysed by glycine cleavage system P protein (glycine dehydrogenase) subunit 1: gcvPA (GARCT_02404); glycine cleavage system P protein (glycine dehydrogenase) subunit 2: gcvPB (GARCT_02403).
2. [Protein]-S8-aminomethyldihydrolipoyllysine + Tetrahydrofolate <=> Dihydrolipoylprotein + 5,10-Methylenetetrahydrofolate + Ammonia (R04125, EC 2.1.2.10). Catalysed by glycine cleavage system T protein (aminomethyltransferase): gcvT (GARCT_02405).
3. Dihydrolipoylprotein => Lipoylprotein. Dihydrolipoylprotein + NAD+ <=> Lipoylprotein + NADH + H+ (R03815, EC 1.8.1.4). Catalysed by dihydrolipoyl dehydrogenase: pdhD, lpd.
4. From the substrate of step 2: Glycine + Tetrahydrofolate => Ammonia + 5,10-Methylenetetrahydrofolate. Glycine + Tetrahydrofolate + NAD+ <=> 5,10-Methylenetetrahydrofolate + Ammonia + CO2 + NADH + H+ (R01221, EC 1.4.1.27). Catalysed by glycine cleavage system P protein (glycine dehydrogenase) subunit 1: gcvPA; glycine cleavage system P protein (glycine dehydrogenase) subunit 2: gcvPB; dihydrolipoyl dehydrogenase: pdhD, lpd; glycine cleavage system T protein (aminomethyltransferase): gcvT; glycine cleavage system H protein: gcvH (GARCT_03046).

[Cysteine biosynthesis, serine => cysteine (module M00021, complete in this genome)]
1. L-Serine => O-Acetyl-L-serine. L-Serine + Acetyl-CoA <=> O-Acetyl-L-serine + CoA (R00586, EC 2.3.1.30). Catalysed by serine O-acetyltransferase: cysE (GARCT_00110).
2. O-Acetyl-L-serine + Hydrogen sulfide => L-Cysteine. O-Acetyl-L-serine + Hydrogen sulfide <=> L-Cysteine + Acetate (R00897, EC 2.5.1.47). Catalysed by cysteine synthase: cysK_1 (GARCT_00077), cysK_2 (GARCT_01533).

[Phosphate acetyltransferase-acetate kinase pathway, acetyl-CoA => acetate (module M00579, complete in this genome)]
1. Acetyl-CoA <=> Acetyl phosphate. Acetyl-CoA + Orthophosphate <=> CoA + Acetyl phosphate (R00230, EC 2.3.1.8). Catalysed by phosphate acetyltransferase: pta_2 (GARCT_03399); putative phosphotransacetylase: pduL (GARCT_00971).
2. Acetyl phosphate <=> Acetate. ATP + Acetate <=> ADP + Acetyl phosphate (R00315, EC 2.7.2.1). Catalysed by acetate kinase: ackA (GARCT_02817).

[Reductive pentose phosphate cycle (Calvin cycle) (module M00165, partly present)]
1. CO2 + D-Ribulose 1,5-bisphosphate => 3-Phospho-D-glycerate. Reaction R00024. No gene is listed for this step.
2. 3-Phospho-D-glycerate <=> 3-Phospho-D-glyceroyl phosphate. Reaction R01512 (pgk), as in step 7 of module M00001.
3. 3-Phospho-D-glyceroyl phosphate <=> D-Glyceraldehyde 3-phosphate. Reaction R01061 (gap, gapB), as in step 6 of module M00001. Alternatively: Reaction R01063 (gapB), as in step 6 of module M00001.
4. D-Glyceraldehyde 3-phosphate <=> Glycerone phosphate. Reaction R01015 (tpiA), as in step 5 of module M00001.
5. D-Glyceraldehyde 3-phosphate + Glycerone phosphate <=> D-Fructose 1,6-bisphosphate. Reaction R01068 (fbaA), as in step 4 of module M00001.
6. D-Fructose 1,6-bisphosphate => D-Fructose 6-phosphate. D-Fructose 1,6-bisphosphate + H2O <=> D-Fructose 6-phosphate + Orthophosphate (R00762, EC 3.1.3.11). Catalysed by fructose-1,6-bisphosphatase II: glpX (GARCT_03367).
7. D-Fructose 6-phosphate + D-Glyceraldehyde 3-phosphate <=> D-Erythrose 4-phosphate + D-Xylulose 5-phosphate. Reaction R01067 (tkt), as in step 1 of module M00007.
8. D-Erythrose 4-phosphate + Glycerone phosphate => Sedoheptulose 1,7-bisphosphate. Sedoheptulose 1,7-bisphosphate <=> Glycerone phosphate + D-Erythrose 4-phosphate (R01829, EC 4.1.2.13). Catalysed by fructose-bisphosphate aldolase, class II: fbaA.
9. From the product of step 7: D-Erythrose 4-phosphate + D-Fructose 6-phosphate <=> Sedoheptulose 7-phosphate + D-Glyceraldehyde 3-phosphate. Reaction R08575 (tal), as in step 2 of module M00007.
10. From the product of step 8: Sedoheptulose 1,7-bisphosphate => Sedoheptulose 7-phosphate. Reaction R01845. No gene is listed for this step.
11. Sedoheptulose 7-phosphate + D-Glyceraldehyde 3-phosphate <=> D-Ribose 5-phosphate + D-Xylulose 5-phosphate. Reaction R01641 (tkt), as in step 3 of module M00007.
12. D-Ribose 5-phosphate <=> D-Ribulose 5-phosphate. Reaction R01056 (ywlF), as in step 5 of module M00007.
13. From the product of step 11: D-Xylulose 5-phosphate <=> D-Ribulose 5-phosphate. Reaction R01529 (rpe), as in step 4 of module M00007.
14. D-Ribulose 5-phosphate => D-Ribulose 1,5-bisphosphate. Reaction R01523. No gene is listed for this step.

[Pentose phosphate pathway (Pentose phosphate cycle) (module M00004, partly present)]
1. beta-D-Glucose 6-phosphate => D-Glucono-1,5-lactone 6-phosphate. beta-D-Glucose 6-phosphate + NADP+ <=> D-Glucono-1,5-lactone 6-phosphate + NADPH + H+ (R02736, EC 1.1.1.363, 1.1.1.49). Catalysed by glucose-6-phosphate 1-dehydrogenase: zwf_1 (GARCT_00692), zwf_2 (GARCT_01997), zwf_3 (GARCT_02320). Alternatively: beta-D-Glucose 6-phosphate + NAD+ <=> D-Glucono-1,5-lactone 6-phosphate + NADH + H+ (R10907, EC 1.1.1.363). Catalysed by glucose-6-phosphate 1-dehydrogenase: zwf_1, zwf_2, zwf_3.
2. D-Glucono-1,5-lactone 6-phosphate => 6-Phospho-D-gluconate. Reaction R02035. No gene is listed for this step.
3. 6-Phospho-D-gluconate => D-Ribulose 5-phosphate. 6-Phospho-D-gluconate + NADP+ <=> D-Ribulose 5-phosphate + CO2 + NADPH + H+ (R01528, EC 1.1.1.44). Catalysed by 6-phosphogluconate dehydrogenase: gnd (GARCT_00691), gndA_1 (GARCT_01996), gndA_2 (GARCT_02334). Alternatively: 6-Phospho-D-gluconate + NAD+ <=> D-Ribulose 5-phosphate + CO2 + NADH + H+ (R10221, EC 1.1.1.343). Catalysed by 6-phosphogluconate dehydrogenase: gnd, gndA_1, gndA_2.
4. D-Ribulose 5-phosphate <=> D-Xylulose 5-phosphate. Reaction R01529 (rpe), as in step 4 of module M00007.
5. From the product of step 3: D-Ribulose 5-phosphate <=> D-Ribose 5-phosphate. Reaction R01056 (ywlF), as in step 5 of module M00007.
6. D-Ribose 5-phosphate + D-Xylulose 5-phosphate <=> Sedoheptulose 7-phosphate + D-Glyceraldehyde 3-phosphate. Reaction R01641 (tkt), as in step 3 of module M00007.
7. Sedoheptulose 7-phosphate + D-Glyceraldehyde 3-phosphate <=> D-Erythrose 4-phosphate + D-Fructose 6-phosphate. Reaction R08575 (tal), as in step 2 of module M00007.
8. D-Erythrose 4-phosphate + D-Xylulose 5-phosphate <=> D-Fructose 6-phosphate + D-Glyceraldehyde 3-phosphate. Reaction R01067 (tkt), as in step 1 of module M00007.
9. D-Fructose 6-phosphate <=> alpha-D-Glucose 6-phosphate. Reaction R13199 (pgiB_1, pgi), as in step 2 of module M00001.
10. alpha-D-Glucose 6-phosphate <=> beta-D-Glucose 6-phosphate (R02739, EC 5.3.1.9). Catalysed by glucose-6-phosphate isomerase: pgiB_1, pgi.

[Reductive citrate cycle (Arnon-Buchanan cycle) (module M00173, partly present)]
1. Acetyl-CoA <=> Pyruvate. 2 Reduced ferredoxin + Acetyl-CoA + CO2 + 2 H+ <=> 2 Oxidized ferredoxin + Pyruvate + CoA (R01196, EC 1.2.7.11). Catalysed by 2-oxoglutarate/2-oxoacid ferredoxin oxidoreductase subunit alpha: korA; 2-oxoglutarate/2-oxoacid ferredoxin oxidoreductase subunit beta: korB.
2. Pyruvate => Phosphoenolpyruvate. Reaction R00199 or R00206. No gene is listed for this step.
3. Phosphoenolpyruvate => Oxaloacetate. Reaction R00345. No gene is listed for this step.
Alternative to steps 2-3: Pyruvate => Oxaloacetate. ATP + Pyruvate + HCO3- <=> ADP + Orthophosphate + Oxaloacetate (R00344, EC 6.4.1.1). Catalysed by pyruvate carboxylase: cfiB_1 (GARCT_01099).
4. Oxaloacetate <=> (S)-Malate. Reaction R00342 (mdh), as in step 10 of module M00009.
5. (S)-Malate <=> Fumarate. Reaction R01082 (ttdB, fumC), as in step 9 of module M00009.
6. Fumarate <=> Succinate. Reaction R02164 (frdA, frdB, sdhC), as in step 8 of module M00009.
7. Succinate <=> Succinyl-CoA. Reaction R00405 (sucD, sucC), as in step 7 of module M00009.
8. Succinyl-CoA <=> 2-Oxoglutarate. Reaction R01197 (korA, korB), as in the alternative to steps 4-5 of module M00009.
9. 2-Oxoglutarate <=> Isocitrate. Reaction R00267 (icd), as in step 3 of module M00009.
10. Isocitrate => cis-Aconitate. Reaction R01900 (citB), as in step 2 of module M00009.
11. cis-Aconitate => Citrate. Reaction R01325 (citB), as in step 2 of module M00009.
12. Citrate => (3S)-Citryl-CoA. Reaction R01322. No gene is listed for this step.
13. (3S)-Citryl-CoA => Oxaloacetate + Acetyl-CoA. Reaction R00354. No gene is listed for this step.

[Propanoyl-CoA metabolism, propanoyl-CoA => succinyl-CoA (module M00741, partly present)]
1. Propanoyl-CoA => (S)-Methylmalonyl-CoA. ATP + Propanoyl-CoA + HCO3- <=> ADP + Orthophosphate + (S)-Methylmalonyl-CoA (R01859, EC 6.4.1.3). Catalysed by propionyl-CoA carboxylase beta subunit: GARCT_02338.
2. (S)-Methylmalonyl-CoA => (R)-Methylmalonyl-CoA. (R)-Methylmalonyl-CoA <=> (S)-Methylmalonyl-CoA (R02765, EC 5.1.99.1). Catalysed by methylmalonyl-CoA/ethylmalonyl-CoA epimerase: GARCT_02339.
3. (R)-Methylmalonyl-CoA <=> Succinyl-CoA (R00833, EC 5.4.99.2). Catalysed by methylmalonyl-CoA mutase: mutB (GARCT_02349), scpA_2 (GARCT_02350).

[Serine biosynthesis, glycerate-3P => serine (module M00020, partly present)]
1. 3-Phospho-D-glycerate => 3-Phosphonooxypyruvate. 3-Phospho-D-glycerate + NAD+ <=> 3-Phosphonooxypyruvate + NADH + H+ (R01513, EC 1.1.1.95). Catalysed by D-3-phosphoglycerate dehydrogenase / 2-oxoglutarate reductase: serA (GARCT_02223).
2. 3-Phosphonooxypyruvate => O-Phospho-L-serine. O-Phospho-L-serine + 2-Oxoglutarate <=> 3-Phosphonooxypyruvate + L-Glutamate (R04173, EC 2.6.1.52). Catalysed by phosphoserine aminotransferase: serC (GARCT_00626).
3. O-Phospho-L-serine => L-Serine. Reaction R00582. No gene is listed for this step.

[Further reactions]
Acetyl-CoA => Malonyl-CoA. ATP + Acetyl-CoA + HCO3- <=> ADP + Orthophosphate + Malonyl-CoA (R00742, EC 6.4.1.2). Catalysed by acetyl-CoA carboxylase, biotin carboxylase subunit: cfiB_2 (GARCT_01606), cfiB_3 (GARCT_02378); acetyl-CoA carboxylase carboxyl transferase subunit alpha: accA (GARCT_02796); acetyl-CoA carboxylase carboxyl transferase subunit beta: accD (GARCT_02797); acetyl-CoA carboxylase biotin carboxyl carrier protein: yngHB (GARCT_01607), accB (GARCT_02379).
Crotonoyl-CoA <=> (S)-3-Hydroxybutanoyl-CoA. (S)-3-Hydroxybutanoyl-CoA <=> Crotonoyl-CoA + H2O (R03026, EC 4.2.1.150). Catalysed by short-chain-enoyl-CoA hydratase: paaF (GARCT_01609).
(S)-3-Hydroxybutanoyl-CoA <=> Acetoacetyl-CoA. (S)-3-Hydroxybutanoyl-CoA + NAD+ <=> Acetoacetyl-CoA + NADH + H+ (R01975, EC 1.1.1.35). Catalysed by 3-hydroxyacyl-CoA dehydrogenase: fadN (GARCT_03050).
Acetoacetyl-CoA <=> Acetyl-CoA. 2 Acetyl-CoA <=> CoA + Acetoacetyl-CoA (R00238, EC 2.3.1.9). Catalysed by acetyl-CoA C-acetyltransferase: thlA (GARCT_01662), mmgA (GARCT_03380).
(R)-3-Hydroxybutanoyl-CoA <=> Crotonoyl-CoA. (R)-3-Hydroxybutanoyl-CoA <=> Crotonoyl-CoA + H2O (R03027, EC 4.2.1.55). Catalysed by 3-hydroxybutyryl-CoA dehydratase: paaZ (GARCT_02078).
(2S)-Ethylmalonyl-CoA <=> (2R)-Ethylmalonyl-CoA (R09979, EC 5.1.99.1). Catalysed by methylmalonyl-CoA/ethylmalonyl-CoA epimerase: GARCT_02339.
Glycine => L-Serine. 5,10-Methylenetetrahydrofolate + Glycine + H2O <=> Tetrahydrofolate + L-Serine (R00945, EC 2.1.2.1). Catalysed by glycine hydroxymethyltransferase: glyA (GARCT_03352).
(S)-Malate <=> Pyruvate. (S)-Malate + NAD+ <=> Pyruvate + CO2 + NADH + H+ (R00214, EC 1.1.1.38). Catalysed by malate dehydrogenase (oxaloacetate-decarboxylating): GARCT_01468, GARCT_01543.
Acetate => Acetyl-CoA. ATP + Acetate + CoA <=> AMP + Diphosphate + Acetyl-CoA (R00235, EC 6.2.1.1). Catalysed by acetyl-CoA synthetase: acsA_3 (GARCT_02836).
10-Formyltetrahydrofolate => 5,10-Methenyltetrahydrofolate. 5,10-Methenyltetrahydrofolate + H2O <=> 10-Formyltetrahydrofolate + H+ (R01655, EC 3.5.4.9). Catalysed by methylenetetrahydrofolate dehydrogenase (NADP+) / methenyltetrahydrofolate cyclohydrolase: folD (GARCT_02375).
5,10-Methenyltetrahydrofolate => 5,10-Methylenetetrahydrofolate. 5,10-Methylenetetrahydrofolate + NADP+ <=> 5,10-Methenyltetrahydrofolate + NADPH (R01220, EC 1.5.1.5). Catalysed by methylenetetrahydrofolate dehydrogenase (NADP+) / methenyltetrahydrofolate cyclohydrolase: folD.
Propanoyl-CoA => Propenoyl-CoA. Electron-transferring flavoprotein + Propanoyl-CoA <=> Reduced electron-transferring flavoprotein + Propenoyl-CoA (R04432, EC 1.3.8.1). Catalysed by butyryl-CoA dehydrogenase: acdA_3 (GARCT_03377).
3-Oxopropanoate => Acetyl-CoA. 3-Oxopropanoate + CoA + NAD+ <=> Acetyl-CoA + CO2 + NADH + H+ (R00705, EC 1.2.1.18, 1.2.1.27). Catalysed by malonate-semialdehyde dehydrogenase (acetylating) / methylmalonate-semialdehyde dehydrogenase: iolA (GARCT_01454).
3-Oxopropanoate => Acetyl-CoA. 3-Oxopropanoate + CoA + NADP+ <=> Acetyl-CoA + CO2 + NADPH + H+ (R00706, EC 1.2.1.18). Catalysed by malonate-semialdehyde dehydrogenase (acetylating) / methylmalonate-semialdehyde dehydrogenase: iolA.
Oxaloacetate => Phosphoenolpyruvate. ATP + Oxaloacetate <=> ADP + Phosphoenolpyruvate + CO2 (R00341, EC 4.1.1.49). Catalysed by phosphoenolpyruvate carboxykinase (ATP): pckA (GARCT_02878).
D-Ribose 5-phosphate <=> 5-Phospho-alpha-D-ribose 1-diphosphate. ATP + D-Ribose 5-phosphate <=> AMP + 5-Phospho-alpha-D-ribose 1-diphosphate (R01049, EC 2.7.6.1). Catalysed by ribose-phosphate pyrophosphokinase: prs (GARCT_00054).
(Z)-But-2-ene-1,2,3-tricarboxylate <=> (2S,3R)-3-Hydroxybutane-1,2,3-tricarboxylate. (2S,3R)-3-Hydroxybutane-1,2,3-tricarboxylate <=> (Z)-But-2-ene-1,2,3-tricarboxylate + H2O (R04425, EC 4.2.1.99). Catalysed by aconitate hydratase A / 2-methylisocitrate dehydratase: citB.
Pyruvate => Acetyl-CoA. Pyruvate + CoA + NAD+ <=> Acetyl-CoA + CO2 + NADH + H+ (R00209, EC 1.2.1.104). Catalysed by pyruvate dehydrogenase E1 component subunit alpha: pdhA_1 (GARCT_01077), pdhA_2 (GARCT_03253); pyruvate dehydrogenase E1 component subunit beta: pdhB_1 (GARCT_01078), pdhB_2 (GARCT_03252); dihydrolipoyl dehydrogenase: pdhD, lpd; pyruvate dehydrogenase E2 component (dihydrolipoyllysine-residue acetyltransferase): pdhC_1 (GARCT_01079), pdhC_3 (GARCT_03254).
Butanoyl-CoA => Crotonoyl-CoA. Butanoyl-CoA + FAD <=> FADH2 + Crotonoyl-CoA (R01175, EC 1.3.8.1). Catalysed by butyryl-CoA dehydrogenase: acdA_3.
(S)-3-Hydroxybutanoyl-CoA <=> Acetoacetyl-CoA. (S)-3-Hydroxybutanoyl-CoA + NADP+ <=> Acetoacetyl-CoA + NADPH + H+ (R01976, EC 1.1.1.157). Catalysed by 3-hydroxybutyryl-CoA dehydrogenase: mmgB_1 (GARCT_01326), mmgB_2 (GARCT_03379).
2-Oxoglutarate => Succinyl-CoA. 2-Oxoglutarate + CoA + NAD+ <=> Succinyl-CoA + CO2 + NADH + H+ (R08549, EC 1.2.1.105). Catalysed by 2-oxoglutarate dehydrogenase E1 component: odhA; dihydrolipoyl dehydrogenase: pdhD, lpd; 2-oxoglutarate dehydrogenase E2 component (dihydrolipoamide succinyltransferase): odhB.
alpha-D-Glucose 6-phosphate <=> beta-D-Fructose 6-phosphate (R02740, EC 5.3.1.9). Catalysed by glucose-6-phosphate isomerase: pgiB_1, pgi.
L-Serine => Ammonia + Pyruvate. L-Serine <=> Pyruvate + Ammonia (R00220, EC 4.3.1.17, 4.3.1.19). Catalysed by L-serine dehydratase: sdhB (GARCT_01192), sdhA (GARCT_01193); threonine dehydratase: tdcB (GARCT_01599), ilvA (GARCT_01793).
Formate => CO2. Formate + NAD+ <=> H+ + CO2 + NADH (R00519, EC 1.17.1.9). Catalysed by formate dehydrogenase major subunit: GARCT_00494.
D-Gluconic acid => 6-Phospho-D-gluconate. ATP + D-Gluconic acid <=> ADP + 6-Phospho-D-gluconate (R01737, EC 2.7.1.12). Catalysed by gluconokinase: xylB_2 (GARCT_01912), xylB_3 (GARCT_02065).
Formaldehyde => Formate. S-(Hydroxymethyl)glutathione + NAD+ <=> S-Formylglutathione + NADH + H+ (R06983, EC 1.1.1.284). Catalysed by S-(hydroxymethyl)glutathione dehydrogenase / alcohol dehydrogenase: fdhA (GARCT_00951).

[Modules complete in this genome]
Cysteine biosynthesis, serine => cysteine (M00021)
Formaldehyde assimilation, ribulose monophosphate pathway (M00345)
Citrate cycle, first carbon oxidation, oxaloacetate => 2-oxoglutarate (M00010)
Citrate cycle, second carbon oxidation, 2-oxoglutarate => oxaloacetate (M00011)
Glyoxylate cycle (M00012)
Glycolysis, core module involving three-carbon compounds (M00002)
PRPP biosynthesis, ribose-5P => PRPP (M00005)
Glycolysis (Embden-Meyerhof pathway), glucose => pyruvate (M00001)
Pentose phosphate pathway, non-oxidative phase, fructose-6P => ribose-5P (M00007)
Citrate cycle (TCA cycle, Krebs cycle) (M00009)
Glycine cleavage system (M00621)
Phosphate acetyltransferase-acetate kinase pathway, acetyl-CoA => acetate (M00579)
Pyruvate oxidation, pyruvate => acetyl-CoA (M00307)
